vancomycin resistance II in an organism or community that the file does not name
Subsystem of C_difficile_630 (cumbof/muODE), a genome-scale metabolic model of an organism or community that the file does not name. It holds 6 reactions and 10 genes.

1. glutamine racemase (rxn00417_c0), EC 5.1.1.10, 5.1.1.1
   L-Glutamine <-> D-Glutamine  (cytosol)
   Genes: NC_009089_1_1680 or NC_009089_1_2106 or NC_009089_1_2341 or NC_009089_1_2790 or NC_009089_1_2828 or NC_009089_1_3141 or NC_009089_1_3569 or NC_009089_1_3591 or NC_009089_1_3710 or NC_009089_1_461

2. serine racemase (rxn00425_c0), EC 5.1.1.10, 5.1.1.1
   L-Serine <-> D-Serine  (cytosol)
   Genes: NC_009089_1_1680 or NC_009089_1_2106 or NC_009089_1_2341 or NC_009089_1_2790 or NC_009089_1_2828 or NC_009089_1_3141 or NC_009089_1_3569 or NC_009089_1_3591 or NC_009089_1_3710 or NC_009089_1_461

3. ornithine racemase (rxn00472_c0), EC 5.1.1.10, 5.1.1.1
   Ornithine <-> D-Ornithine  (cytosol)
   Genes: NC_009089_1_1680 or NC_009089_1_2106 or NC_009089_1_2341 or NC_009089_1_2790 or NC_009089_1_2828 or NC_009089_1_3141 or NC_009089_1_3569 or NC_009089_1_3591 or NC_009089_1_3710 or NC_009089_1_461

4. 2-Amino-3-mercaptopropionic acid racemase (rxn00652_c0), EC 5.1.1.10, 5.1.1.1
   L-Cysteine <-> D-Cysteine  (cytosol)
   Genes: NC_009089_1_1680 or NC_009089_1_2106 or NC_009089_1_2341 or NC_009089_1_2790 or NC_009089_1_2828 or NC_009089_1_3141 or NC_009089_1_3569 or NC_009089_1_3591 or NC_009089_1_3710 or NC_009089_1_461

5. amino-acid racemase (rxn05955_c0), EC 5.1.1.10, 5.1.1.1
   L-Amino acid <-> D-Amino acid  (cytosol)
   Genes: NC_009089_1_1680 or NC_009089_1_2106 or NC_009089_1_2341 or NC_009089_1_2790 or NC_009089_1_2828 or NC_009089_1_3141 or NC_009089_1_3569 or NC_009089_1_3591 or NC_009089_1_3710 or NC_009089_1_461

6. D-Ala-D-Ala dipeptidase (rxn07466_c0), EC 3.4.13.22
   H2O + Ala-Ala -> 2 D-Alanine  (cytosol)